Central Metabolism in an organism or community that the file does not name
Subsystem of universe_gramneg (cdanielmachado/carveme), a genome-scale metabolic model of an organism or community that the file does not name. It holds 9 reactions.
The model file names no subsystems; reactions are grouped by the subsystem or pathway that their identifiers have in BiGG, VMH, KEGG or MetaCyc, so a group may be only a fragment of its pathway.

1. 1,3-propanediol dehydrogenase, EC 1.1.1.202
   3-Hydroxypropanal + H+ + Nicotinamide adenine dinucleotide - reduced <=> 1,3-Propanediol + Nicotinamide adenine dinucleotide  (cytosol)

2. Oxidative decarboxylation of acetolacate chemical
   (S)-2-Acetolactate + H+ + 0.5 O2 => CO2 + Diacetyl + H2O  (cytosol)

3. Glycerol-3-phosphate dehydrogenase (FAD), EC 1.1.5.3, 1.1.99.5
   Flavin adenine dinucleotide oxidized + Glycerol 3-phosphate <=> Dihydroxyacetone phosphate + Flavin adenine dinucleotide reduced  (cytosol)

4. Isobutyryl-CoA mutase, EC 5.4.99.13
   Butanoyl-CoA <=> Isobutyryl-CoA  (cytosol)

5. Inositol 2-dehydrogenase, EC 1.1.1.18
   Myo-Inositol + Nicotinamide adenine dinucleotide => 2-Inosose + H+ + Nicotinamide adenine dinucleotide - reduced  (cytosol)

6. 3-oxoacid CoA-transferase (Succinyl-CoA: acetoacetate), EC 2.8.3.5
   Acetoacetate + Succinyl-CoA <=> Acetoacetyl-CoA + Succinate  (cytosol)

7. Fumarate reductase / succinate dehydrogenase (irreversible) (periplasmic, membrane potential dissipating)
   2 H+ [periplasm] + Menaquinone 8 [cytosol] + Succinate [cytosol] => Fumarate [cytosol] + 2 H+ [cytosol] + Menaquinol 8 [cytosol]

8. Pyruvate,phosphate dikinase., EC 2.7.9.1
   ATP + Phosphate + Pyruvate => AMP + H+ + Phosphoenolpyruvate + Diphosphate  (cytosol)

9. Vinylacetyl-CoA Delta-isomerase, EC 5.3.3.3
   Vinylacetyl-CoA <=> Crotonoyl-CoA  (cytosol)